1653434.0 (lanl/friendlyNets): Amino sugar and nucleotide sugar metabolism
Organism: Sellimonas intestinalis
12 reactions and 12 genes.
The model file names no subsystems; reactions are grouped by the subsystem or pathway that their identifiers have in BiGG, VMH, KEGG or MetaCyc, so a group may be only a fragment of its pathway.

- N-Acetyl-D-glucosamine 6-phosphate + H2O ⇌ Acetate + D-Glucosamine phosphate in the cytosol. N-Acetyl-D-glucosamine-6-phosphate amidohydrolase (EC 3.5.1.25), encoded by UOX62612.1.
- H2O + D-Glucosamine phosphate → NH3 + D-fructose-6-phosphate in the cytosol. D-glucosamine-6-phosphate aminohydrolase (ketol isomerizing) (EC 3.5.99.6), encoded by UOX62611.1.
- D-Glucosamine1-phosphate ⇌ D-Glucosamine phosphate in the cytosol. D-Glucosamine 1-phosphate 1,6-phosphomutase (EC 5.4.2.10), encoded by UOX63032.1 or UOX63730.1.
- NADP + UDP-MurNAc ⇌ UDP-N-acetylglucosamine enolpyruvate + NADPH + H+ in the cytosol. UDP-N-acetylmuramate:NADP+ oxidoreductase (EC 1.1.1.158, 1.3.1.98), encoded by UOX63500.1.
- D-Glucosamine1-phosphate + Acetyl-CoA → N-Acetyl-D-glucosamine1-phosphate + CoA + H+ in the cytosol. Acetyl-CoA:D-glucosamine-1-phosphate N-acetyltransferase (EC 2.3.1.157), encoded by UOX62058.1.
- UTP + N-Acetyl-D-glucosamine1-phosphate → PPi + UDP-N-acetylglucosamine in the cytosol. UTP:N-acetyl-alpha-D-glucosamine-1-phosphate uridylyltransferase (EC 2.7.7.23), encoded by UOX62058.1.
- H2O + UDP-N-acetylglucosamine → N-Acetyl-D-mannosamine + UDP in the cytosol. UDP-N-acetyl-D-glucosamine 2-epimerase (EC 3.2.1.183, 5.1.3.14), encoded by UOX61313.1 or UOX63681.1.
- H2O + Phosphoenolpyruvate + N-Acetyl-D-mannosamine → Neu5Ac + Phosphate in the cytosol. phosphoenolpyruvate:N-acetyl-D-mannosamine C-(1-carboxyvinyl)transferase (phosphate-hydrolysing, 2-carboxy-2-oxoethyl-forming) (EC 2.5.1.56, 4.1.3.19), encoded by UOX63679.1 or UOX63830.1.
- ATP + N-Acetyl-D-mannosamine → N-Acetylmannosamine 6-phosphate + ADP + H+ in the cytosol. ATP:N-acyl-D-mannosamine 6-phosphotransferase (EC 2.7.1.60), encoded by UOX61959.1.
- UDP-N-acetylglucosamine ⇌ UDP-N-acetyl-D-mannosamine in the cytosol. UDP-N-acetyl-D-glucosamine 2-epimerase (EC 5.1.3.14), encoded by UOX61313.1 or UOX63681.1.
- UDP-N-acetylglucosamine + Phosphoenolpyruvate → Phosphate + UDP-N-acetylglucosamine enolpyruvate in the cytosol. Phosphoenolpyruvate:UDP-N-acetyl-D-glucosamine 1-carboxyvinyl-transferase (EC 2.5.1.7), encoded by UOX62894.1.
- UDP-N-acetylglucosamine → UDP-N-acetyl-D-galactosamine in the cytosol. UDP-N-acetyl-D-glucosamine 4-epimerase (EC 5.1.3.2, 5.1.3.7), no gene assigned.